One subsystem of lb-wt_exponential_phaseContext_Model (extrevaro/e-merlin), a genome-scale metabolic model of Pseudomonas putida KT2440: 18 reactions and 28 genes.
The model file names no subsystems; reactions are grouped by the subsystem or pathway that their identifiers have in BiGG, VMH, KEGG or MetaCyc, so a group may be only a fragment of its pathway.

reaction | equation | compartment | EC | gene rule | PMID
N carbamoylsarcosine amidohydrolase | N Carbamoylsarcosine + 2 H+ + H2O => CO2 + Ammonium + Sarcosine C3H7NO2 | cytosol | - | PP_3941 | -
Creatinine iminohydrolase | Creatinine + H+ + H2O => N Methylhydantoin + Ammonium | cytosol | - | PP_3189 | -
3 oxoacid CoA transferase  Succinyl CoA dehydrocarnitine | 3 dehydrocarnitine + Succinyl-CoA => 3 dehydrocarnitine coenzyme A + Succinate | cytosol | - | PP_3122 and PP_3123 | -
Glycine betaine CoA C acetyltransferase | CoA + 3 dehydrocarnitine coenzyme A <=> Acetyl-CoA + Glycine betaine coenzyme A | cytosol | - | PP_0303 or PP_2051 or PP_4636 | -
Glycine betaine CoA thioesterase | Glycine betaine coenzyme A + H2O => CoA + Glycine betaine + H+ | cytosol | - | PP_0301 | -
Putrescine Transaminase  pyruvate | Putrescine + Pyruvate => 4-Aminobutanal + L-Alanine | cytosol | - | PP_2180 or PP_5182 | -
Betaine-aldehyde dehydrogenase | Betaine aldehyde + H2O + NADP+ => Glycine betaine + 2 H+ + NADPH | cytosol | 1.2.1.8 | PP_5063 | -
Gamma glutamyl delta amino valeric acid hydrolase | Gamma glutamyl gamma delta Aminovalerate acid + H2O => 5-Aminopentanoate + L-Glutamate | cytosol | - | PP_1842 or PP_2179 or PP_3598 or PP_5298 | -
Gamma glutamyl cadaverine synthase | 1,5-Diaminopentane + ATP C10H12N5O13P3 + L-Glutamate => ADP C10H12N5O10P2 + Gamma glutamyl cadaverine synthase + H+ + Phosphate | cytosol | - | PP_2178 or PP_3148 or PP_4399 or PP_4547 or PP_5183 or PP_5184 or PP_5299 | -
Gamma glutamyl cadaverine oxidase | Gamma glutamyl cadaverine synthase + H2O + O2 => Gamma glutamyl delta Aminopentanal + Hydrogen peroxide + Ammonium | cytosol | - | PP_2448 or PP_3146 or PP_4020 or PP_4548 or PP_5273 | -
Gamma glutamyl delta aminovalerate dehydrogenase | Gamma glutamyl delta Aminopentanal + H2O + NAD+ <=> Gamma glutamyl gamma delta Aminovalerate acid + 2 H+ + NADH | cytosol | - | PP_5278 | -
Gamma glutamyl diaminopropane synthase | 1 3 Diaminopropane C3H12N2 + ATP C10H12N5O13P3 + L-Glutamate => ADP C10H12N5O10P2 + Gamma glutamyl diaminopropane + H+ + Phosphate | cytosol | - | PP_2178 or PP_3148 or PP_4399 or PP_4547 or PP_5183 or PP_5184 or PP_5299 | -
Gamma glutamyl diaminopropane oxidase | Gamma glutamyl diaminopropane + H2O + O2 => Gamma glutamyl beta Aminopropion aldehyde + Hydrogen peroxide + Ammonium | cytosol | - | PP_4548 | -
Gamma glutamyl beta aminopropionate dehydrogenase | Gamma glutamyl beta Aminopropion aldehyde + H2O + NAD+ <=> Gamma glutamyl gamma beta Aminopropionate + 2 H+ + NADH | cytosol | - | PP_5278 | -
Gamma glutamyl beta aminopropionic acid hydrolase | Gamma glutamyl gamma beta Aminopropionate + H2O => Beta-Alanine + L-Glutamate | cytosol | - | PP_1842 or PP_2179 or PP_3598 or PP_5298 | -
Gamma glutamyl spermidine synthase | ATP C10H12N5O13P3 + L-Glutamate + Spermidine => ADP C10H12N5O10P2 + Gamma glutamyl spermidine + H+ + Phosphate | cytosol | - | PP_3148 | -
Gamma glutamyl spermidine oxidase | Gamma glutamyl spermidine + H2O + O2 => 1 3 Diaminopropane C3H12N2 + Gamma-glutamyl-gamma-butyraldehyde + Hydrogen peroxide | cytosol | - | PP_2448 or PP_3146 or PP_4020 or PP_4548 or PP_5273 | -
Gamma glutamyl gamma aminobutyric acid dehydrogenase | Gamma-glutamyl-gamma-butyraldehyde + H2O + NAD+ <=> Gamma-glutamyl-gamma aminobutyric acid + 2 H+ + NADH | cytosol | - | PP_5278 | -

Genes: PP_3941, PP_3189, PP_1842, PP_2179, PP_3598, PP_5298, PP_5278, PP_2448, PP_3146, PP_4020, PP_4548, PP_5273, PP_2178, PP_3148, PP_4399, PP_4547, PP_5183, PP_5184, PP_5299, PP_0303, PP_2051, PP_4636, PP_0301, PP_3122, PP_3123, PP_2180, PP_5182, PP_5063

Subsystem: Alternate Carbon and Nitrogen source, Amines and Polyamines Metabolism